adenine and adenosine salvage III in an organism or community that the file does not name
Subsystem of bin_084 (David-Lee86/min-com-choc), a genome-scale metabolic model of an organism or community that the file does not name. It holds 4 reactions and 5 genes.

1. Adenosine aminohydrolase (ADENODEAMIN-RXN)
   adenosine + H2O + H+ => inosine + ammonium  (cytosol)
   Genes: (bin_084_contig1_68124_69122_+) or (bin_084_contig3_544803_545231_-) or (bin_084_contig1_622941_623582_+)

2. inosine:orthophosphate ribosyltransferase (INOPHOSPHOR-RXN)
   inosine + phosphate <=> hypoxanthine + α-D-ribose-1-phosphate  (cytosol)
   Genes: bin_084_contig1_764773_765057_-

3. IMP:pyrophosphate phosphoribosyltransferase (HYPOXANPRIBOSYLTRAN-RXN)
   hypoxanthine + 5-phospho-α-D-ribose 1-diphosphate => IMP + diphosphate  (cytosol)
   Genes: bin_084_contig2_387989_388588_+

4. Adenosine:orthophosphate ribosyltransferase (ADENPHOSPHOR-RXN)
   adenosine + phosphate <=> adenine + α-D-ribose-1-phosphate  (cytosol)
   Genes: bin_084_contig1_764773_765057_-

Genes: bin_084_contig1_68124_69122_+, bin_084_contig3_544803_545231_-, bin_084_contig1_622941_623582_+, bin_084_contig2_387989_388588_+, bin_084_contig1_764773_765057_-